Cardiolipin Biosynthesis CL(12:0/12:0(3-OH)/12:0/12:0(3-OH)) (SMP0676363)

Organism: Thermus thermophilus (strain ATCC 27634 / DSM 579 / HB8)
Category: Metabolite Pathway / Metabolic
Propagated by homology from SMP0631241

Description
Phospholipids are membrane components in E. coli. The major phospholipids of E. coli are phosphatidylethanolamine, phosphatidylglycerol, and cardiolipin. All phospholipids contain sn-glycerol-3-phosphate esterified with fatty acids at the sn-1 and sn-2 positions. The reaction starts from a glycerone phosphate (dihydroxyacetone phosphate) produced in glycolysis. The glycerone phosphate is transformed into an sn-glycerol 3-phosphate (glycerol 3 phosphate) by NADPH-driven glycerol-3-phosphate dehydrogenase. sn-Glycerol 3-phosphate is transformed to a 1-acyl-sn-glycerol 3-phosphate (lysophosphatidic acid). This can be achieved by an sn-glycerol-3-phosphate acyltransferase that interacts either with a long-chain acyl-CoA or with an acyl-[acp]. The 1-acyl-sn-glycerol 3-phosphate is transformed into a 1,2-diacyl-sn-glycerol 3-phosphate (phosphatidic acid) through a 1-acylglycerol-3-phosphate O-acyltransferase. This compound is then converted into a CPD-diacylglycerol through a CTP phosphatidate cytididyltransferase. CPD-diacylglycerol can be transformed either into an L-1-phosphatidylserine or an L-1-phosphatidylglycerol-phosphate through a phosphatidylserine synthase or a phosphatidylglycerophosphate synthase, respectively. The L-1-phosphatidylserine transforms into L-1-phosphatidylethanolamine through a phosphatidylserine decarboxylase. On the other hand, L-1-phosphatidylglycerol-phosphate gets transformed into an L-1-phosphatidyl-glycerol through a phosphatidylglycerophosphatase. These 2 products combine to produce a cardiolipin and an ethanolamine. The L-1 phosphatidyl-glycerol can also interact with cardiolipin synthase resulting in a glycerol and a cardiolipin.